Vitamin B2 metabolism in Edwardsiella tarda NBRC 105688
Subsystem of AGORA2 Edwardsiella tarda NBRC 105688, a genome-scale metabolic model of Edwardsiella tarda NBRC 105688, version 2.01. It holds 14 reactions and 21 genes.

- D-ribulose 5-phosphate(2-) -> 3,4-dihydroxy-2-butanone 4-phosphate + Formate + H+ in the cytosol. 3,4-Dihydroxy-2-butanone-4-phosphate synthase (EC 4.1.99.12), encoded by ET1_RS10090 and (ribA or ET1_RS03245).
- 4-(1-D-Ribitylamino)-5-aminouracil + 3,4-dihydroxy-2-butanone 4-phosphate -> 6,7-Dimethyl-8-(1-D-ribityl)lumazine + 2 H2O + phosphate in the cytosol. riboflavin synthase (EC 2.5.1.9), encoded by ribH or ET1_RS13600.
- 2 6,7-Dimethyl-8-(1-D-ribityl)lumazine -> 4-(1-D-Ribitylamino)-5-aminouracil + Riboflavin in the cytosol. riboflavin synthase (EC 2.5.1.9), encoded by ET1_RS01895.
- ATP + Riboflavin -> ADP + FMN + H+ in the cytosol. Riboflavin Kinase (EC 2.7.1.26), encoded by ET1_RS06595 and ET1_RS06595.
- FMN + H2O -> phosphate + Riboflavin in the cytosol. Acid Phosphatase (FMN) (EC 3.1.3.2), encoded by yidA.
- ATP + FMN + H+ -> FAD + Diphosphate in the cytosol. FMN Adenylyltransferase (EC 2.7.7.2), encoded by ET1_RS06595 and ET1_RS06595.
- FMN + H+ + NADH -> Reduced FMN + NAD+ in the cytosol. FMN reductase (EC 1.5.1.29), encoded by K8O98_RS13200.
- 4 Fe2+ + 4 H+ + O2 -> 4 Fe3+ + 2 H2O in the cytosol. Ferroxidase (EC 1.16.3.1), encoded by ET1_RS02600 or ET1_RS01655 or ET1_RS07910.
- GTP + 3 H2O -> 2,5-Diamino-6-hydroxy-4-(5-phosphoribosylamino)-pyrimidine + Formate + 2 H+ + Diphosphate in the cytosol. GTP cyclohydrolase II (EC 3.5.4.25), encoded by ribA or ET1_RS03245.
- 2,5-Diamino-6-hydroxy-4-(5-phosphoribosylamino)-pyrimidine + H2O + H+ -> 5-Amino-6-(5-phosphoribosylamino)uracil + Ammonium in the cytosol. diaminohydroxyphosphoribosylaminopyrimidine deaminase (EC 3.5.4.26), encoded by (ET1_RS13595 and ET1_RS13595) or (ET1_RS14165 or guaD or ET1_RS11395).
- 5-Amino-6-(5-phosphoribosylamino)uracil + H+ + NADPH -> 5-Amino-6-(5-phosphoribitylamino)uracil + NADP+ in the cytosol. 5-amino-6-(5-phosphoribosylamino)uracil reductase (EC 1.1.1.193), encoded by ET1_RS13595 or ET1_RS13595.
- 5-Amino-6-(5-phosphoribitylamino)uracil + H2O -> 4-(1-D-Ribitylamino)-5-aminouracil + phosphate in the cytosol. pyrimidine phosphatase (EC 3.1.3.-), no gene assigned.
- ATP + GTP -> AMP + Guanosine 3-diphosphate 5-triphosphate + H+ in the cytosol. GTP diphosphokinase (EC 2.7.6.5), encoded by ET1_RS08080 or ET1_RS09655.
- H2O + NMN -> phosphate + N-Ribosylnicotinamide in the cytosol. 5-Nucleotidase (dTMP) (EC 3.1.3.35, 3.1.3.5, 3.1.3.89), encoded by ET1_RS13120 or (ET1_RS05205 or ET1_RS15660).

Genes: yidA, ET1_RS13595, ET1_RS10090, ribA, ET1_RS03245, ET1_RS14165, guaD, ET1_RS11395, ET1_RS02600, ET1_RS01655, ET1_RS07910, ET1_RS06595, K8O98_RS13200, ET1_RS08080, ET1_RS09655, ET1_RS13120, ET1_RS05205, ET1_RS15660, ribH, ET1_RS13600, ET1_RS01895